Organism: Homo sapiens
Category: Metabolite Pathway / Metabolic

## Description
A triglyceride (TG, triacylglycerol, TAG, or triacylglyceride) is an ester derived from glycerol and three fatty acids. Triglycerides are the main constituents of body fat in humans and other animals, as well as vegetable fat. They are also present in the blood to enable the bidirectional transference of adipose fat and blood glucose from the liver, and are a major component of human skin oils. (Wikipedia) De novo biosynthesis of triglycerides is also known as the phosphatidic acid pathway, and it is mainly associated with the liver and adipose tissue. All membrane-localized enzymes are coloured dark green in the image. First, dihydroxyacetone phosphate (or glycerone phosphate) from glycolysis is used by the cytosolic enzyme glycerol-3-phosphate dehydrogenase [NAD(+)] to synthesize sn-glycerol 3-phosphate. Second, the mitochondrial outer membrane enzyme glycerol-3-phosphate acyltransferase esterifies an acyl-group to the sn-1 position of sn-glycerol 3-phosphate to form 1-acyl-sn-glycerol 3-phosphate (lysophosphatidic acid or LPA). The next three steps are localized to the endoplasmic reticulum membrane. The enzyme 1-acyl-sn-glycerol-3-phosphate acyltransferase converts LPA into phosphatidic acid (1,2-diacyl-sn-glycerol 3-phosphate) by esterifying an acyl-group to the sn-2 position of the glycerol backbone. Next, magnesium-dependent phosphatidate phosphatase catalyzes the conversion of phosphatidic acid into diacylglycerol. Last, the enzyme diacylglycerol O-acyltransferase synthesizes triacylglycerol from diacylglycerol and a fatty acyl-CoA.

## Steps
1. NADH + Dihydroxyacetone phosphate + Hydrogen Ion => NAD + Glycerol 3-phosphate; enzyme: Glycerol-3-phosphate dehydrogenase [NAD(+)], cytoplasmic (GPD1)
2. Myristoleoyl-CoA + Glycerol 3-phosphate => Coenzyme A + LPA(14:1(9Z)/0:0); enzyme: Glycerol-3-phosphate acyltransferase 1, mitochondrial (GPAM)
3. LPA(14:1(9Z)/0:0) + cis-Vaccenoyl-CoA => Coenzyme A + PA(14:1(9Z)/18:1(11Z)); enzyme: 1-acyl-sn-glycerol-3-phosphate acyltransferase alpha (AGPAT1)
4. Water + PA(14:1(9Z)/18:1(11Z)) => DG(14:1(9Z)/18:1(11Z)/0:0) + Phosphate; enzyme: Phosphatidate phosphatase LPIN1 (LPIN1)
5. DG(14:1(9Z)/18:1(11Z)/0:0) + Stearidonoyl-CoA => Coenzyme A + TG(14:1(9Z)/18:1(11Z)/18:4(6Z,9Z,12Z,15Z)); enzyme: Diacylglycerol O-acyltransferase 1 (DGAT1)

## Linked pathways
Glycolysis via Dihydroxyacetone phosphate

## Proteins
Glycerol-3-phosphate acyltransferase 1, mitochondrial (GPAM, Q9HCL2); Glycerol-3-phosphate dehydrogenase [NAD(+)], cytoplasmic (GPD1, P21695); 1-acyl-sn-glycerol-3-phosphate acyltransferase alpha (AGPAT1, Q99943); Diacylglycerol O-acyltransferase 1 (DGAT1, O75907); Phosphatidate phosphatase LPIN1 (LPIN1, Q14693)

## Metabolites
Coenzyme A; DG(14:1(9Z)/18:1(11Z)/0:0); Dihydroxyacetone phosphate; Glycerol 3-phosphate; Hydrogen Ion; LPA(14:1(9Z)/0:0); Myristoleoyl-CoA; NAD; NADH; PA(14:1(9Z)/18:1(11Z)); Phosphate; Stearidonoyl-CoA; TG(14:1(9Z)/18:1(11Z)/18:4(6Z,9Z,12Z,15Z)); Water; cis-Vaccenoyl-CoA

## References
PMID 18238778, PMID 21873652, PMID 16214399, PMID 8944226, PMID 24549054, PMID 7772607, PMID 14702039, PMID 17974005

Pathway: De Novo Triacylglycerol Biosynthesis TG(14:1(9Z)/18:1(11Z)/18:4(6Z,9Z,12Z,15Z)) (SMP0020834, PW021709)